Lactobacillus casei subsp. casei ATCC 393 (Tjmoutinho/Lactobacillus): Cysteine and methionine metabolism
Organism: Lacticaseibacillus casei DSM 20011 = JCM 1134 = ATCC 393
10 reactions and 14 genes.
The model file names no subsystems; reactions are grouped by the subsystem or pathway that their identifiers have in BiGG, VMH, KEGG or MetaCyc, so a group may be only a fragment of its pathway.

- Acetyl-CoA + L-Serine → CoA + O-Acetyl-L-serine in the cytosol. acetyl-CoA:L-serine O-acetyltransferase (EC 2.3.1.30), encoded by 219334_._4_._peg_._2859.
- H2S + O-Acetyl-L-serine → Acetate + L-Cysteine in the cytosol. O3-acetyl-L-serine:hydrogen-sulfide 2-amino-2-carboxyethyltransferase (EC 2.5.1.47, 2.5.1.65), encoded by 219334_._4_._peg_._357.
- H2O + L-Cysteine → NH3 + Pyruvate + H+ + H2S in the cytosol. L-Cysteine hydrogen-sulfide-lyase (deaminating; pyruvate-forming) (EC 4.1.99.1, 4.4.1.1, 4.4.1.28), encoded by (219334_._4_._peg_._2860 or 219334_._4_._peg_._407) or 219334_._4_._peg_._794.
- H2O + 5-Methylthioadenosine ⇌ Adenine + 5-Methylthio-D-ribose in the cytosol. Methylthioadenosine methylthioribohydrolase (EC 3.2.2.16, 3.2.2.9), encoded by 219334_._4_._peg_._1190 and 219334_._4_._peg_._1190.
- H2O + S-Adenosyl-homocysteine ⇌ Adenine + S-Ribosylhomocysteine in the cytosol. S-Adenosyl-L-homocysteine homocysteinylribohydrolase (EC 3.2.2.9), encoded by 219334_._4_._peg_._1190 and 219334_._4_._peg_._1190.
- Homocysteine + 5-Methyltetrahydropteroyltri-L-glutamate ⇌ L-Methionine + Tetrahydropteroyltri-L-glutamate in the cytosol. 5-Methyltetrahydropteroyltri-L-glutamate:L-homocysteine S-methyltransferase (EC 2.1.1.14), encoded by 219334_._4_._peg_._424.
- H2O + ATP + L-Methionine → Phosphate + PPi + S-Adenosyl-L-methionine + H+ in the cytosol. ATP:L-methionine S-adenosyltransferase (EC 2.5.1.6), encoded by 219334_._4_._peg_._781.
- L-Glutamate + 4-methylthio 2-oxobutyrate ⇌ 2-Oxoglutarate + L-Methionine in the cytosol. 2-keto-4-methylthiobutyrate transamination (EC 2.6.1.5, 2.6.1.57), encoded by 219334_._4_._peg_._2828.
- NAD + 3-Mercaptolactate ⇌ NADH + H+ + Mercaptopyruvate in the cytosol. 3-Mercaptolactate:NAD+ oxidoreductase (EC 1.1.1.27), encoded by 219334_._4_._peg_._1211 or 219334_._4_._peg_._2415 or 219334_._4_._peg_._2470 or 219334_._4_._peg_._436.
- Succinyl-CoA + L-Homoserine → CoA + O-Succinyl-L-homoserine in the cytosol. Succinyl-CoA:L-homoserine O-succinyltransferase (EC 2.3.1.46), encoded by 219334_._4_._peg_._356.